Glycine, serine and threonine metabolism in Limosilactobacillus ingluviei
Subsystem of Limosilactobacillus_ingluviei_MAG_02__testmultiplegenomes.RAST.fbamodel (TheMEMOLab/SalmonMicrobialGenomeAtlas_SMGA), a genome-scale metabolic model of Limosilactobacillus ingluviei. It holds 14 reactions and 16 genes.
The model file names no subsystems; reactions are grouped by the subsystem or pathway that their identifiers have in BiGG, VMH, KEGG or MetaCyc, so a group may be only a fragment of its pathway.

- ATP + L-Aspartate <-> ADP + 4-Phospho-L-aspartate in the cytosol_0. ATP:L-aspartate 4-phosphotransferase (EC 2.7.2.4), encoded by Limosilactobacillus_ingluviei_MAG_02__testmultiplegenomes.RAST.CDS.502.
- NADPH + H+ + 4-Phospho-L-aspartate -> NADP + Phosphate + L-Aspartate4-semialdehyde in the cytosol_0. L-Aspartate-4-semialdehyde:NADP+ oxidoreductase (phosphorylating) (EC 1.2.1.11), encoded by Limosilactobacillus_ingluviei_MAG_02__testmultiplegenomes.RAST.CDS.1226.
- NAD + L-Homoserine <-> NADH + H+ + L-Aspartate4-semialdehyde in the cytosol_0. L-Homoserine:NAD+ oxidoreductase (EC 1.1.1.3), encoded by Limosilactobacillus_ingluviei_MAG_02__testmultiplegenomes.RAST.CDS.105.
- NADP + L-Homoserine <-> NADPH + H+ + L-Aspartate4-semialdehyde in the cytosol_0. L-Homoserine:NADP+ oxidoreductase (EC 1.1.1.3), encoded by Limosilactobacillus_ingluviei_MAG_02__testmultiplegenomes.RAST.CDS.105.
- ATP + Glycerate -> ADP + H+ + 3-Phosphoglycerate in the cytosol_0. ATP:(R)-glycerate 3-phosphotransferase (EC 2.7.1.31), encoded by Limosilactobacillus_ingluviei_MAG_02__testmultiplegenomes.RAST.CDS.678.
- NAD + 3-Phosphoglycerate <-> NADH + H+ + 3-Phosphonooxypyruvate in the cytosol_0. 3-Phospho-D-glycerate:NAD+ 2-oxidoreductase (EC 1.1.1.95), encoded by Limosilactobacillus_ingluviei_MAG_02__testmultiplegenomes.RAST.CDS.702 or Limosilactobacillus_ingluviei_MAG_02__testmultiplegenomes.RAST.CDS.692 or Limosilactobacillus_ingluviei_MAG_02__testmultiplegenomes.RAST.CDS.731.
- 2-Oxoglutarate + phosphoserine <-> L-Glutamate + 3-Phosphonooxypyruvate in the cytosol_0. 3-Phosphoserine:2-oxoglutarate aminotransferase (EC 2.6.1.52), encoded by Limosilactobacillus_ingluviei_MAG_02__testmultiplegenomes.RAST.CDS.701.
- NADP + Glycerate <-> NADPH + H+ + Hydroxypyruvate in the cytosol_0. D-Glycerate:NADP+ 2-oxidoreductase (EC 1.1.1.79, 1.1.1.81), encoded by Limosilactobacillus_ingluviei_MAG_02__testmultiplegenomes.RAST.CDS.833.
- NAD + Glycerate <-> NADH + H+ + Hydroxypyruvate in the cytosol_0. D Glycerate NAD plus 2 oxidoreductase (EC 1.1.1.26, 1.1.1.29, 1.1.1.81), encoded by Limosilactobacillus_ingluviei_MAG_02__testmultiplegenomes.RAST.CDS.833.
- ATP + L-Homoserine -> ADP + H+ + O-Phospho-L-homoserine in the cytosol_0. ATP:L-homoserine O-phosphotransferase (EC 2.7.1.39), encoded by Limosilactobacillus_ingluviei_MAG_02__testmultiplegenomes.RAST.CDS.106.
- H2O + O-Phospho-L-homoserine -> Phosphate + L-Threonine in the cytosol_0. O phospho L homoserine phosphate lyase adding waterL threonine forming (EC 4.2.3.1, 4.2.99.2), encoded by Limosilactobacillus_ingluviei_MAG_02__testmultiplegenomes.RAST.CDS.104.
- H2O + Cystathionine -> NH3 + L-Cysteine + 2-Oxobutyrate in the cytosol_0. L cystathionine cysteine lyase deaminating 2 oxobutanoate forming (EC 4.4.1.1), encoded by Limosilactobacillus_ingluviei_MAG_02__testmultiplegenomes.RAST.CDS.178.
- NAD + Choline <-> NADH + H+ + Betaine aldehyde in the cytosol_0. choline dehydrogenase (EC 1.1.1.1), encoded by Limosilactobacillus_ingluviei_MAG_02__testmultiplegenomes.RAST.CDS.870 or Limosilactobacillus_ingluviei_MAG_02__testmultiplegenomes.RAST.CDS.515 or Limosilactobacillus_ingluviei_MAG_02__testmultiplegenomes.RAST.CDS.942.
- L-Serine + Homocysteine <-> H2O + (2R)-2-azaniumyl-4-{[(2R)-2-azaniumyl-2-carboxylatoethyl]sulfanyl}butanoate in the cytosol_0. L serine hydro lyase adding homocysteine L cystathionine forming (EC 4.2.1.22), encoded by Limosilactobacillus_ingluviei_MAG_02__testmultiplegenomes.RAST.CDS.453.

Genes: Limosilactobacillus_ingluviei_MAG_02__testmultiplegenomes.RAST.CDS.502, Limosilactobacillus_ingluviei_MAG_02__testmultiplegenomes.RAST.CDS.678, Limosilactobacillus_ingluviei_MAG_02__testmultiplegenomes.RAST.CDS.105, Limosilactobacillus_ingluviei_MAG_02__testmultiplegenomes.RAST.CDS.1226, Limosilactobacillus_ingluviei_MAG_02__testmultiplegenomes.RAST.CDS.833, Limosilactobacillus_ingluviei_MAG_02__testmultiplegenomes.RAST.CDS.106, Limosilactobacillus_ingluviei_MAG_02__testmultiplegenomes.RAST.CDS.104, Limosilactobacillus_ingluviei_MAG_02__testmultiplegenomes.RAST.CDS.702, Limosilactobacillus_ingluviei_MAG_02__testmultiplegenomes.RAST.CDS.692, Limosilactobacillus_ingluviei_MAG_02__testmultiplegenomes.RAST.CDS.731, Limosilactobacillus_ingluviei_MAG_02__testmultiplegenomes.RAST.CDS.178, Limosilactobacillus_ingluviei_MAG_02__testmultiplegenomes.RAST.CDS.870, Limosilactobacillus_ingluviei_MAG_02__testmultiplegenomes.RAST.CDS.515, Limosilactobacillus_ingluviei_MAG_02__testmultiplegenomes.RAST.CDS.942, Limosilactobacillus_ingluviei_MAG_02__testmultiplegenomes.RAST.CDS.701, Limosilactobacillus_ingluviei_MAG_02__testmultiplegenomes.RAST.CDS.453